Nucleotide interconversion in Bacillus cereus NC7401
Subsystem of AGORA2 Bacillus cereus NC7401, a genome-scale metabolic model of Bacillus cereus NC7401, version 2.01. It holds 77 reactions and 75 genes.

- 2,3-cyclic UMP(1-) + H2O => 3-UMP(2-) + H+ in the cytosol. 2,3-Cyclic UMP 3-nucleotidohydrolase (EC 3.1.4.16), encoded by BCN_RS17890 or WP_001075242.1 or BCN_RS20375 or WP_000748614.1.
- 2,3-Cyclic CMP + H2O => 3-cmp + H+ in the cytosol. 2,3-Cyclic CMP 3-nucleotidohydrolase (EC 3.1.4.16), encoded by BCN_RS20375 or WP_001075242.1 or BCN_RS17890 or WP_000748614.1.
- 2,3-Cyclic AMP + H2O => 3-AMP(2-) + H+ in the cytosol. 2,3-Cyclic AMP 3-nucleotidohydrolase (EC 3.1.4.16), encoded by WP_000748614.1 or BCN_RS17890 or WP_001075242.1 or BCN_RS20375.
- 2,3-Cyclic GMP + H2O => 3-GMP + H+ in the cytosol. 2,3-Cyclic GMP 3-nucleotidohydrolase (EC 3.1.4.16), encoded by WP_001075242.1 or BCN_RS17890 or BCN_RS20375 or WP_000748614.1.
- AMP + ATP <=> 2 ADP in the cytosol. Adenylate Kinase (EC 2.7.4.3), encoded by 334406.4.125_17.peg.
- AMP + triphosphate(5-) <=> ADP + Diphosphate in the cytosol. adenylate kinase (Inorganic triphosphate) (EC 2.7.4.3), encoded by WP_001048996.1 or BCN_RS00775.
- AMP + GTP <=> ADP + GDP in the cytosol. Adentylate Kinase (GTP) (EC 2.7.4.10, 2.7.4.4), encoded by 334406.4.125_17.peg.
- ATP => 3,5-cyclic AMP(1-) + Diphosphate in the cytosol. Adenylate Cyclase (EC 4.6.1.1), encoded by BCN_RS06330 or BCN_RS06330.
- ADPribose + H2O => AMP + 2 H+ + alpha-D-Ribose 5-phosphate in the cytosol. ADPribose Diphosphatase (EC 3.6.1.13), encoded by WP_000216925.1 or BCN_RS20235.
- H2O + adenosine 3,5-bismonophosphate(4-) => AMP + phosphate in the cytosol. 3, 5-Bisphosphate Nucleotidase (EC 3.1.3.7, 3.1.3.97), no gene assigned.
- ATP + Cytidine => ADP + CMP + H+ in the cytosol. ATPcytidine 5-Phosphotransferase (EC 2.7.1.213, 2.7.1.48), encoded by BCN_RS21645 or (WP_000523944.1 or BCN_RS14730 or BCN_RS14490 or WP_000107743.1 or WP_000537087.1 or WP_002027942.1).
- Cytidine + GTP => CMP + GDP + H+ in the cytosol. cytidine kinase (GTP) (EC 2.7.1.213, 2.7.1.48), encoded by BCN_RS21645 or (WP_000537087.1 or WP_002027942.1 or BCN_RS14730 or WP_000107743.1 or BCN_RS14490 or WP_000523944.1).
- ATP + CMP <=> ADP + CDP in the cytosol. Cytidylate Kinase (CMP) (EC 2.7.4.14, 2.7.4.25), encoded by BCN_RS07805 or WP_000361264.1.
- AMP + CTP <=> ADP + CDP in the cytosol. adenylate kinase (CTP), encoded by 334406.4.125_17.peg.
- ATP + CDP <=> ADP + CTP in the cytosol. Nucleoside-Diphosphate Kinase (ATP:CDP) (EC 2.7.4.6), encoded by BCN_RS07895 or WP_000415887.1.
- CTP + Reduced thioredoxin => dCTP + H2O + Oxidized thioredoxin in the cytosol. ribonucleoside-triphosphate reductase (CTP) (EC 1.17.4.2), encoded by BCN_RS17305 or WP_000939613.1.
- AMP + dCTP <=> ADP + dCDP in the cytosol. adenylate kinase (dCTP), encoded by 334406.4.125_17.peg.
- ATP + dCMP <=> ADP + dCDP in the cytosol. Cytidylate Kinase (dCMP) (EC 2.7.4.13, 2.7.4.14, 2.7.4.25), encoded by BCN_RS07805 or WP_000361264.1.
- ATP + dCDP <=> ADP + dCTP in the cytosol. Nucleoside-Diphosphate Kinase (ATP:dCDP) (EC 2.7.4.6), encoded by BCN_RS07895 or WP_000415887.1.
- CDP + Reduced thioredoxin => dCDP + H2O + Oxidized thioredoxin in the cytosol. Ribonucleoside-Diphosphate Reductase (CDP) (EC 1.17.4.1), encoded by unknown gene and BCN_RS07065 and unknown gene.
- ATP + Deoxyuridine => ADP + dUMP + H+ in the cytosol. Deoxyuridine Kinase (ATP:Deoxyuridine) (EC 2.7.1.145, 2.7.1.21), encoded by (WP_000280862.1 or BCN_RS26470) or WP_000380508.1.
- dUMP + 5,10-Methylenetetrahydrofolate => 7,8-Dihydrofolate + dTMP in the cytosol. Thymidylate Synthase (EC 2.1.1.45), encoded by 334406.4.2114_20.peg.
- ATP + dTMP => ADP + dTDP in the cytosol. DTMP Kinase (EC 2.7.4.12, 2.7.4.13, 2.7.4.9), encoded by WP_000677229.1 or BCN_RS00185.
- AMP + dTTP <=> ADP + dTDP in the cytosol. adenylate kinase (dTTP), encoded by 334406.4.125_17.peg.
- ATP + dTDP <=> ADP + dTTP in the cytosol. Nucleoside-Diphosphate Kinase (ATP:dTDP) (EC 2.7.4.6), encoded by BCN_RS07895 or WP_000415887.1.
- ATP + dUMP <=> ADP + dUDP in the cytosol. ATP:dUMP Phosphotransferase (EC 3.2.1.18), encoded by WP_001257738.1 or BCN_RS18735.
- AMP + dUTP <=> ADP + dUDP in the cytosol. adenylate kinase (dUTP), encoded by 334406.4.125_17.peg.
- ATP + dUDP <=> ADP + dUTP in the cytosol. Nucleoside-Diphosphate Kinase (ATP:dUDP) (EC 2.7.4.6), encoded by BCN_RS07895 or WP_000415887.1.
- Deoxyuridine + phosphate <=> 2-Deoxy-D-ribose 1-phosphate + uracil in the cytosol. Deoxyuridine Phosphorylase (EC 2.4.2.1, 2.4.2.2, 2.4.2.3, 2.4.2.4), encoded by (BCN_RS07635 or BCN_RS20195 or BCN_RS04645 or BCN_RS24410) or (WP_002081390.1 or BCN_RS20190 or WP_001243081.1 or BCN_RS09440) or (WP_001078446.1 or WP_000110707.1).
- H2O + Inosine => Hypoxanthine + D-ribose in the cytosol. Inosine hydrolase (EC 3.2.2.8), encoded by (WP_000029504.1 or BCN_RS11885 or WP_001125031.1 or BCN_RS25385 or BCN_RS27620 or WP_012580672.1 or BCN_RS13990 or BCN_RS17010) or WP_001114483.1.
- H2O + Hypoxanthine + O2 => Hydrogen peroxide + Xanthine in the cytosol. Hypoxanthine:Oxygen Oxidoreductase (EC 1.17.3.2), encoded by WP_000939613.1.
- phosphate + xanthosine <=> alpha-D-Ribose 1-phosphate + Xanthine in the cytosol. Purine-Nucleoside Phosphorylase (Xanthosine) (EC 2.4.2.-, 2.4.2.1), encoded by (BCN_RS20195 or BCN_RS07635 or BCN_RS04645 or BCN_RS24410) or (WP_001078446.1 or WP_000110707.1).
- Adenosine + phosphate <=> Adenine + alpha-D-Ribose 1-phosphate in the cytosol. Purine-Nucleoside Phosphorylase (Adenosine) (EC 2.4.2.1), encoded by (BCN_RS20195 or BCN_RS07635 or BCN_RS04645 or BCN_RS24410) or (WP_000110707.1 or WP_001078446.1).
- Adenine + H2O + H+ => Hypoxanthine + Ammonium in the cytosol. adenine deaminase (EC 3.5.4.2), encoded by BCN_RS14575 or WP_000531393.1.
- ATP + GDP <=> ADP + GTP in the cytosol. Nucleoside-Diphosphate Kinase (ATP:GDP) (EC 2.7.4.6), encoded by BCN_RS07895 or WP_000415887.1.
- ATP + dIDP <=> ADP + dITP(4-) in the cytosol. Nucleoside-Diphosphate Kinase (ATP:DIDP) (EC 2.7.4.6), encoded by WP_000415887.1.
- ATP + UDP <=> ADP + UTP in the cytosol. Nucleoside-Diphosphate Kinase (ATP:UDP) (EC 2.7.4.6), encoded by 334406.4.1457_16.peg.
- ATP + Ammonium + UTP => ADP + CTP + 2 H+ + phosphate in the cytosol. CTP Synthase (NH3) (EC 6.3.4.2), encoded by (BCN_RS26510 or WP_000846583.1) or (BCN_RS22865 or WP_000412312.1).
- Cytidine + UTP => CMP + H+ + UDP in the cytosol. UTPcytidine 5-phosphotransferase (EC 2.7.1.48), encoded by BCN_RS21645 or (WP_000523944.1 or BCN_RS14490 or WP_000107743.1 or BCN_RS14730 or WP_002027942.1 or WP_000537087.1).
- Reduced thioredoxin + UTP => dUTP + H2O + Oxidized thioredoxin in the cytosol. ribonucleoside-triphosphate reductase (UTP) (EC 1.17.4.2), encoded by BCN_RS17305 or WP_000939613.1.
- AMP + UTP <=> ADP + UDP in the cytosol. Uridine triphosphate:AMP phosphotransferase (EC 2.7.4.10), encoded by 334406.4.125_17.peg.
- ATP + Nucleoside phosphate <=> ADP + Nucleoside diphosphate in the cytosol. ATP:nucleoside-phosphate phosphotransferase, encoded by WP_001257738.1 or BCN_RS18735.
- H2O + Nucleoside triphosphate <=> H+ + Nucleoside diphosphate + phosphate in the cytosol. NTP phosphohydrolase, encoded by WP_000815941.1.
- AMP + H2O => Adenosine + phosphate in the cytosol. 5-Nucleotidase (AMP) (EC 3.1.3.5), encoded by BCN_RS20265 or BCN_RS15125.
- Adenosine + ATP => ADP + AMP + H+ in the cytosol. Adenosine Kinase (EC 2.7.1.20, 2.7.1.74), encoded by WP_000219296.1 or BCN_RS22600.
- ADP + Reduced thioredoxin => dADP + H2O + Oxidized thioredoxin in the cytosol. Ribonucleoside-Diphosphate Reductase (ADP) (EC 1.17.4.1), encoded by unknown gene and BCN_RS07065 and unknown gene.
- AMP + dATP <=> ADP + dADP in the cytosol. adenylate kinase (dATP), encoded by 334406.4.125_17.peg.
- dATP + GMP <=> dADP + GDP in the cytosol. guanylate kinase (GMPdATP) (EC 2.7.4.8), encoded by BCN_RS18735 or WP_001257738.1.
- ATP + dADP <=> ADP + dATP in the cytosol. Nucleoside-Diphosphate Kinase (ATP:dADP) (EC 2.7.4.6), encoded by BCN_RS07895 or WP_000415887.1.
- ATP + dAMP(2-) <=> ADP + dADP in the cytosol. ATP:AMP Phosphotransferase Ec:2.7.4.11, encoded by BCN_RS00775 or WP_001048996.1.
- GDP + Reduced thioredoxin => dGDP + H2O + Oxidized thioredoxin in the cytosol. Ribonucleoside-Diphosphate Reductase (GDP) (EC 1.17.4.1), encoded by unknown genes and BCN_RS07065.
- AMP + dGTP <=> ADP + dGDP in the cytosol. adenylate kinase (dGTP), encoded by 334406.4.125_17.peg.
- ATP + dGMP <=> ADP + dGDP in the cytosol. Deoxyguanylate Kinase (dGMP:ATP) (EC 2.7.4.12, 2.7.4.13, 2.7.4.8), encoded by (BCN_RS18735 or WP_001257738.1) or (BCN_RS18735 or WP_001257738.1).
- ATP + dGDP <=> ADP + dGTP in the cytosol. Nucleoside-Diphosphate Kinase (ATP:dGDP) (EC 2.7.4.6), encoded by BCN_RS07895 or WP_000415887.1.
- Reduced thioredoxin + UDP => dUDP + H2O + Oxidized thioredoxin in the cytosol. Ribonucleoside-Diphosphate Reductase (UDP) (EC 1.17.4.1), encoded by BCN_RS07065 and unknown genes.
- ATP + Reduced thioredoxin => dATP + H2O + Oxidized thioredoxin in the cytosol. ribonucleoside-triphosphate reductase (ATP) (EC 1.17.4.2), encoded by BCN_RS17305 or WP_000939613.1.
- GTP + Reduced thioredoxin => dGTP + H2O + Oxidized thioredoxin in the cytosol. ribonucleoside-triphosphate reductase (GTP) (EC 1.17.4.2), encoded by BCN_RS17305 or WP_000939613.1.
- ATP + H+ + sulfate => 5-adenylyl sulfate(2-) + Diphosphate in the cytosol. Sulfate Adenylyltransferase (EC 2.7.7.4), encoded by 334406.4.683_4.peg or 334406.4.685_11.peg.
- 5-adenylyl sulfate(2-) + ATP => ADP + H+ + Phosphoadenosine phosphosulfate in the cytosol. Adenylyl-Sulfate Kinase (EC 2.7.1.25), encoded by 334406.4.1366.peg.
- ATP + Thymidine => ADP + dTMP + H+ in the cytosol. Thymidine Kinase (ATP:Thymidine) (EC 2.7.1.145, 2.7.1.21), encoded by (WP_000280862.1 or BCN_RS26470) or WP_000380508.1.
- ATP + UMP <=> ADP + UDP in the cytosol. UMP Kinase (EC 2.7.4.14, 2.7.4.22, 2.7.4.4), encoded by (BCN_RS00775 or WP_001048996.1) or (BCN_RS18735 or WP_001257738.1).
- L-aspartate + GTP + IMP => N6-(1,2-Dicarboxyethyl)-AMP + GDP + 2 H+ + phosphate in the cytosol. Adenylosuccinate Synthase (EC 6.3.4.4), encoded by 334406.4.5337.peg.
- Cytidine + ITP(3-) => CMP + H+ + IDP(3-) in the cytosol. ITPcytidine 5-phosphotransferase (EC 2.7.4.14), encoded by WP_000361264.1 or BCN_RS07805.
- ATP + IDP(3-) <=> ADP + ITP(3-) in the cytosol. Nucleoside-Diphosphate Kinase (ATP:IDP) (EC 2.7.4.6), encoded by BCN_RS07895 or WP_000415887.1.
- ATP + 2-deoxyadenosine => ADP + dAMP(2-) + H+ in the cytosol. Deoxyadenosine Kinase (EC 2.7.1.145, 2.7.1.74, 2.7.1.76), encoded by (BCN_RS00100 or BCN_RS00105) and (BCN_RS00105 or BCN_RS00100 or WP_000148224.1).
- dAMP(2-) + H2O => 2-deoxyadenosine + phosphate in the cytosol. 5-Nucleotidase (dAMP) (EC 3.1.3.5, 3.1.3.89), encoded by BCN_RS20265 or BCN_RS15125.
- ATP + GMP <=> ADP + GDP in the cytosol. Guanylate Kinase (GMP:ATP) (EC 2.7.4.8), encoded by (BCN_RS18735 or WP_001257738.1) or (WP_001257738.1 or BCN_RS18735).
- GMP + 2 H+ + NADPH => IMP + NADP+ + Ammonium in the cytosol. GMP Reductase (EC 1.7.1.7), encoded by 334406.4.5326.peg.
- H2O + IMP + NAD+ => H+ + NADH + Xanthosine 5-phosphate in the cytosol. IMP Dehydrogenase (EC 1.1.1.205), encoded by 334406.4.244_19.peg.
- ATP + L-glutamine + H2O + Xanthosine 5-phosphate => AMP + L-glutamate + GMP + 2 H+ + Diphosphate in the cytosol. GMP Synthase (EC 6.3.5.2), encoded by 334406.4.8_17.peg.
- GMP + H2O => Guanosine + phosphate in the cytosol. 5-Nucleotidase (GMP) (EC 3.1.3.5), encoded by BCN_RS20265 or BCN_RS15125.
- Guanosine + H2O => Guanine + D-ribose in the cytosol. Guanosine ribohydrolase (EC 3.2.2.1), encoded by BCN_RS13990 or BCN_RS17010 or BCN_RS27620 or BCN_RS25385 or WP_012580672.1 or BCN_RS11885 or WP_000029504.1 or WP_001125031.1.
- Guanosine + H2O + H+ <=> Ammonium + xanthosine in the cytosol. Guanosine Aminohydrolase (EC 3.5.4.15), encoded by BCN_RS07375 or WP_000803967.1.
- H2O + xanthosine => D-ribose + Xanthine in the cytosol. Xanthosine hydrolase (EC 3.2.2.8), encoded by BCN_RS13990 or BCN_RS17010 or BCN_RS27620 or BCN_RS25385 or WP_012580672.1 or WP_000029504.1 or BCN_RS11885 or WP_001125031.1.
- H2O + Xanthosine 5-phosphate => phosphate + xanthosine in the cytosol. 5-Nucleotidase (XMP) (EC 3.1.3.5), encoded by BCN_RS15125 or BCN_RS20265.
- dGMP + H2O => Deoxyguanosine + phosphate in the cytosol. 5-Nucleotidase (dGMP) (EC 3.1.3.5, 3.1.3.89), encoded by BCN_RS15125 or BCN_RS20265.
- ATP + Deoxyguanosine => ADP + dGMP + H+ in the cytosol. ATP:Deoxyguanosine 5-Phosphotransferase (EC 2.7.1.113), encoded by ((WP_000148224.1 or BCN_RS00100 or BCN_RS00105) and (BCN_RS00100 or BCN_RS00105)) or (WP_000148224.1 or BCN_RS00100 or BCN_RS00105).

Genes: BCN_RS17890, WP_001075242.1, BCN_RS20375, WP_000748614.1, BCN_RS14575, WP_000531393.1, 334406.4.125_17.peg, WP_001048996.1, BCN_RS00775, BCN_RS06330, WP_000219296.1, BCN_RS22600, WP_000216925.1, BCN_RS20235, 334406.4.1366.peg, 334406.4.5337.peg, BCN_RS26510, WP_000846583.1, BCN_RS22865, WP_000412312.1, BCN_RS21645, WP_000523944.1, BCN_RS14730, BCN_RS14490, WP_000107743.1, WP_000537087.1, WP_002027942.1, WP_000361264.1, BCN_RS07805, BCN_RS00100, BCN_RS00105, WP_000148224.1, BCN_RS18735, WP_001257738.1, WP_000677229.1, BCN_RS00185, WP_000280862.1, BCN_RS26470, WP_000380508.1, BCN_RS07635, BCN_RS20195, BCN_RS04645, BCN_RS24410, WP_002081390.1, BCN_RS20190, WP_001243081.1, BCN_RS09440, WP_001078446.1, WP_000110707.1, 334406.4.5326.peg, 334406.4.8_17.peg, BCN_RS13990, BCN_RS17010, BCN_RS27620, BCN_RS25385, WP_012580672.1, BCN_RS11885, WP_000029504.1, WP_001125031.1, 334406.4.244_19.peg, WP_001114483.1, BCN_RS07895, WP_000415887.1, 334406.4.1457_16.peg, BCN_RS15125, BCN_RS20265, WP_000815941.1, BCN_RS07065, BCN_RS17305, WP_000939613.1, 334406.4.683_4.peg, 334406.4.685_11.peg, 334406.4.2114_20.peg, BCN_RS07375, WP_000803967.1